A KEGG organism pathway
Organism: Escherichia coli K-12 W3110 (Prokaryotes > Bacteria > Enterobacteria > Escherichia)
Genes are placed on KEGG's reference pathway by orthology. The organism may not use every step.

Genes:
fliC (JW1908): flagellar filament structural protein [K02406]
yadN (JW0137): major type 1 subunit fimbrin (pilin) [K07345]
ycbU (JW0925): major type 1 subunit fimbrin (pilin) [K07345]
yraH (JW3111): major type 1 subunit fimbrin (pilin) [K07345]
fimA (JW4277): major type 1 subunit fimbrin [K07345]
ycbQ (JW5122): major type 1 subunit fimbrin (pilin) [K07345]

This pathway is Shigellosis - Escherichia coli K-12 W3110.
KEGG pathway ecj05131
Class: Human Diseases > Infectious disease: bacterial
